A KEGG organism pathway
Organism: Brasilonema sennae (Prokaryotes > Bacteria > Cyanobacteriota > Brasilonema)
Projected from a reference pathway through KEGG orthologs, so not all of it need apply to this organism.
Only part of this genome's gene assignments is listed here.

[Reaction sequence 1 (genes listed for only part of it)]
1) Octanoyl-[acp] => [Lipoyl-carrier protein E2]-N6-octanoyl-L-lysine. Reaction R12427.
2) [Lipoyl-carrier protein E2]-N6-octanoyl-L-lysine => Enzyme N6-(dihydrolipoyl)lysine. [Lipoyl-carrier protein E2]-N6-octanoyl-L-lysine + [Fe-S] cluster scaffold protein carrying a [4Fe-4S]2+ cluster + 2 S-Adenosyl-L-methionine + 2 Reduced [2Fe-2S] ferredoxin + 8 H+ <=> Enzyme N6-(dihydrolipoyl)lysine + [Fe-S] cluster scaffold protein + 2 Hydrogen sulfide + 4 Fe2+ + 2 L-Methionine + 2 5'-Deoxyadenosine + 2 Oxidized [2Fe-2S] ferredoxin (R12423, EC 2.8.1.8). Catalysed by lipoyl synthase: lipA (DP114_04115), lipA (DP114_26285).
3) From the substrate of step 1: Octanoyl-[acp] => [Glycine cleavage system H]-N6-octanoyl-L-lysine. Reaction R12428.
4) [Glycine cleavage system H]-N6-octanoyl-L-lysine => Dihydrolipoylprotein. [Glycine cleavage system H]-N6-octanoyl-L-lysine + [Fe-S] cluster scaffold protein carrying a [4Fe-4S]2+ cluster + 2 S-Adenosyl-L-methionine + 2 Reduced [2Fe-2S] ferredoxin + 8 H+ <=> Dihydrolipoylprotein + [Fe-S] cluster scaffold protein + 2 Hydrogen sulfide + 4 Fe2+ + 2 L-Methionine + 2 5'-Deoxyadenosine + 2 Oxidized [2Fe-2S] ferredoxin (R12424, EC 2.8.1.8). Catalysed by lipoyl synthase: lipA.

[Reaction sequence 2 (genes listed for only part of it)]
1) Malonyl-[acyl-carrier protein] => Malonyl-[acp] methyl ester. Reaction R09543.
2) Malonyl-[acp] methyl ester => 3-Ketoglutaryl-[acp] methyl ester. Reaction R10115.
3) 3-Ketoglutaryl-[acp] methyl ester => 3-Hydroxyglutaryl-[acp] methyl ester. 3-Ketoglutaryl-[acp] methyl ester + NADPH + H+ <=> 3-Hydroxyglutaryl-[acp] methyl ester + NADP+ (R10116, EC 1.1.1.100). Catalysed by 3-oxoacyl-[acyl-carrier protein] reductase: DP114_31000.
4) 3-Hydroxyglutaryl-[acp] methyl ester => Enoylglutaryl-[acp] methyl ester. 3-Hydroxyglutaryl-[acp] methyl ester <=> Enoylglutaryl-[acp] methyl ester + H2O (R10117, EC 4.2.1.59). Catalysed by 3-hydroxyacyl-[acyl-carrier-protein] dehydratase: fabZ (DP114_15065).
5) Enoylglutaryl-[acp] methyl ester => Glutaryl-[acp] methyl ester. Enoylglutaryl-[acp] methyl ester + NADPH + H+ <=> Glutaryl-[acp] methyl ester + NADP+ (R10118, EC 1.3.1.10). Catalysed by enoyl-[acyl-carrier protein] reductase I: DP114_24075.
6) Glutaryl-[acp] methyl ester => 3-Ketopimeloyl-[acp] methyl ester. Reaction R10119.
7) 3-Ketopimeloyl-[acp] methyl ester => 3-Hydroxypimeloyl-[acp] methyl ester. 3-Ketopimeloyl-[acp] methyl ester + NADPH + H+ <=> 3-Hydroxypimeloyl-[acp] methyl ester + NADP+ (R10120, EC 1.1.1.100). Catalysed by 3-oxoacyl-[acyl-carrier protein] reductase: DP114_31000.
8) 3-Hydroxypimeloyl-[acp] methyl ester => Enoylpimeloyl-[acp] methyl ester. 3-Hydroxypimeloyl-[acp] methyl ester <=> Enoylpimeloyl-[acp] methyl ester + H2O (R10121, EC 4.2.1.59). Catalysed by 3-hydroxyacyl-[acyl-carrier-protein] dehydratase: fabZ.
9) Enoylpimeloyl-[acp] methyl ester => Pimeloyl-[acyl-carrier protein] methyl ester. Enoylpimeloyl-[acp] methyl ester + NADPH + H+ <=> Pimeloyl-[acyl-carrier protein] methyl ester + NADP+ (R10122, EC 1.3.1.10). Catalysed by enoyl-[acyl-carrier protein] reductase I: DP114_24075.
10) Pimeloyl-[acyl-carrier protein] methyl ester => Pimeloyl-[acyl-carrier protein]. Reaction R09725.

[Reaction sequence 3 (genes listed for only part of it)]
1) GTP => (8S)-3',8-Cyclo-7,8-dihydroguanosine 5'-triphosphate. GTP + S-Adenosyl-L-methionine + Reduced acceptor <=> (8S)-3',8-Cyclo-7,8-dihydroguanosine 5'-triphosphate + 5'-Deoxyadenosine + L-Methionine + Acceptor (R09394, EC 4.1.99.22). Catalysed by GTP 3',8-cyclase: moaA (DP114_04590).
2) (8S)-3',8-Cyclo-7,8-dihydroguanosine 5'-triphosphate => Precursor Z. (8S)-3',8-Cyclo-7,8-dihydroguanosine 5'-triphosphate + H2O <=> Precursor Z + Diphosphate (R11372, EC 4.6.1.17). Catalysed by cyclic pyranopterin monophosphate synthase: moaC (DP114_09710).
3) Precursor Z => Molybdopterin. Precursor Z + 2 Thiocarboxy-[sulfur-carrier protein] <=> Molybdopterin + 2 Sulfur-carrier protein (R09395, EC 2.8.1.12). Catalysed by molybdopterin synthase catalytic subunit: DP114_27115.
4) Molybdopterin => Adenylated molybdopterin. ATP + Molybdopterin <=> Diphosphate + Adenylated molybdopterin (R09726, EC 2.7.7.75). Catalysed by molybdopterin adenylyltransferase: DP114_07615.
5) Adenylated molybdopterin => Molybdoenzyme molybdenum cofactor. Reaction R09735.

[Reaction sequence 4 (genes listed for only part of it)]
1) Pimeloyl-[acyl-carrier protein] => 8-Amino-7-oxononanoate. Pimeloyl-[acyl-carrier protein] + L-Alanine <=> 8-Amino-7-oxononanoate + Acyl-carrier protein + CO2 (R10124, EC 2.3.1.47). Catalysed by 8-amino-7-oxononanoate synthase: bioF (DP114_16095).
2) New starting compound: Pimeloyl-CoA => 8-Amino-7-oxononanoate. Pimeloyl-CoA + L-Alanine <=> 8-Amino-7-oxononanoate + CoA + CO2 (R03210, EC 2.3.1.47). Catalysed by 8-amino-7-oxononanoate synthase: bioF.
3) 8-Amino-7-oxononanoate => 7,8-Diaminononanoate. Reaction R03231.
4) 7,8-Diaminononanoate => Dethiobiotin. Reaction R03182.
5) Dethiobiotin => Biotin. Dethiobiotin + Sulfur donor + 2 S-Adenosyl-L-methionine + 2 e- + 2 H+ <=> Biotin + 2 L-Methionine + 2 5'-Deoxyadenosine (R01078, EC 2.8.1.6). Catalysed by biotin synthase: bioB (DP114_23110).

[Further reactions]
* Uroporphyrinogen III => Precorrin 2. 2 S-Adenosyl-L-methionine + Uroporphyrinogen III <=> 2 S-Adenosyl-L-homocysteine + Precorrin 2 (R03194, EC 2.1.1.107). Catalysed by uroporphyrin-III C-methyltransferase: cobA (DP114_21480); uroporphyrinogen III methyltransferase / synthase: cobA (DP114_06250).
* Cobalt-factor III => Cobalt-precorrin 4. S-Adenosyl-L-methionine + Cobalt-factor III + Reduced acceptor <=> S-Adenosyl-L-homocysteine + Cobalt-precorrin 4 + Acceptor (R11580, EC 2.1.1.272). Catalysed by cobalt-precorrin 5A hydrolase / cobalt-factor III methyltransferase / precorrin-3B C17-methyltransferase: cobJ (DP114_18075).
* Cobalt-precorrin 4 => Cobalt-precorrin 5A. Cobalt-precorrin 4 + S-Adenosyl-L-methionine <=> Cobalt-precorrin 5A + S-Adenosyl-L-homocysteine (R05810, EC 2.1.1.271). Catalysed by precorrin-4/cobalt-precorrin-4 C11-methyltransferase: cobM (DP114_05345).
* Cobalt-precorrin 5A => Cobalt-precorrin 5B. Cobalt-precorrin 5A + H2O <=> Cobalt-precorrin 5B + Acetaldehyde (R07772, EC 3.7.1.12). Catalysed by cobalt-precorrin 5A hydrolase / cobalt-factor III methyltransferase / precorrin-3B C17-methyltransferase: cobJ.
* Cobalt-dihydro-precorrin 6 => Cobalt-precorrin 7. Cobalt-dihydro-precorrin 6 + S-Adenosyl-L-methionine <=> Cobalt-precorrin 7 + S-Adenosyl-L-homocysteine + CO2 (R07774, EC 2.1.1.196). Catalysed by cobalt-precorrin-6B (C15)-methyltransferase: cbiT (DP114_12415).
* Isochorismate => 2-Succinyl-5-enolpyruvyl-6-hydroxy-3-cyclohexene-1-carboxylate. Isochorismate + 2-Oxoglutarate <=> 2-Succinyl-5-enolpyruvyl-6-hydroxy-3-cyclohexene-1-carboxylate + CO2 (R08165, EC 2.2.1.9). Catalysed by 2-succinyl-5-enolpyruvyl-6-hydroxy-3-cyclohexene-1-carboxylate synthase: DP114_23500.
* 2-Succinyl-5-enolpyruvyl-6-hydroxy-3-cyclohexene-1-carboxylate => (1R,6R)-6-Hydroxy-2-succinylcyclohexa-2,4-diene-1-carboxylate. 2-Succinyl-5-enolpyruvyl-6-hydroxy-3-cyclohexene-1-carboxylate <=> (1R,6R)-6-Hydroxy-2-succinylcyclohexa-2,4-diene-1-carboxylate + Pyruvate (R08166, EC 4.2.99.20). Catalysed by 2-succinyl-6-hydroxy-2,4-cyclohexadiene-1-carboxylate synthase: menH (DP114_07160).
* (1R,6R)-6-Hydroxy-2-succinylcyclohexa-2,4-diene-1-carboxylate => 2-Succinylbenzoate. 2-Succinylbenzoate + H2O <=> (1R,6R)-6-Hydroxy-2-succinylcyclohexa-2,4-diene-1-carboxylate (R04031, EC 4.2.1.113). Catalysed by o-succinylbenzoate synthase: DP114_28135.
* 2-Succinylbenzoate => 2-Succinylbenzoyl-CoA. ATP + 2-Succinylbenzoate + CoA <=> AMP + Diphosphate + 2-Succinylbenzoyl-CoA (R04030, EC 6.2.1.26). Catalysed by o-succinylbenzoate---CoA ligase: DP114_28140.
* Precorrin 3B => Precorrin 4. S-Adenosyl-L-methionine + Precorrin 3B <=> S-Adenosyl-L-homocysteine + Precorrin 4 (R05180, EC 2.1.1.131). Catalysed by cobalt-precorrin 5A hydrolase / cobalt-factor III methyltransferase / precorrin-3B C17-methyltransferase: cobJ.
* Precorrin 4 => Precorrin 5. S-Adenosyl-L-methionine + Precorrin 4 <=> S-Adenosyl-L-homocysteine + Precorrin 5 (R05181, EC 2.1.1.133). Catalysed by precorrin-4/cobalt-precorrin-4 C11-methyltransferase: cobM.
* (S)-4-Amino-5-oxopentanoate => 5-Aminolevulinate. 5-Aminolevulinate <=> (S)-4-Amino-5-oxopentanoate (R02272, EC 5.4.3.8). Catalysed by glutamate-1-semialdehyde 2,1-aminomutase: hemL (DP114_16380).
* Hydroxymethylbilane => Uroporphyrinogen III. Hydroxymethylbilane <=> Uroporphyrinogen III + H2O (R03165, EC 4.2.1.75). Catalysed by uroporphyrinogen III methyltransferase / synthase: cobA.
* Coproporphyrinogen III => Protoporphyrinogen IX. Coproporphyrinogen III + 2 S-Adenosyl-L-methionine <=> Protoporphyrinogen IX + 2 CO2 + 2 L-Methionine + 2 5'-Deoxyadenosine (R06895, EC 1.3.98.3). Catalysed by oxygen-independent coproporphyrinogen III oxidase: hemN (DP114_25620).
* Protoporphyrinogen IX => Protoporphyrin. Protoporphyrinogen IX + 3 Acceptor <=> Protoporphyrin + 3 Reduced acceptor (R12605, EC 1.3.99.-). Catalysed by protoporphyrinogen IX oxidase: hemJ (DP114_02650).
* GTP => 2,5-Diamino-6-(5-phospho-D-ribosylamino)pyrimidin-4(3H)-one. GTP + 4 H2O <=> Formate + 2,5-Diamino-6-(5-phospho-D-ribosylamino)pyrimidin-4(3H)-one + 2 Orthophosphate (R00425, EC 3.5.4.25). Catalysed by 3,4-dihydroxy 2-butanone 4-phosphate synthase / GTP cyclohydrolase II: DP114_31680.
* 2,5-Diamino-6-(5-phospho-D-ribosylamino)pyrimidin-4(3H)-one => 5-Amino-6-(5'-phosphoribosylamino)uracil. 2,5-Diamino-6-(5-phospho-D-ribosylamino)pyrimidin-4(3H)-one + H2O <=> 5-Amino-6-(5'-phosphoribosylamino)uracil + Ammonia (R03459, EC 3.5.4.26). Catalysed by diaminohydroxyphosphoribosylaminopyrimidine deaminase / 5-amino-6-(5-phosphoribosylamino)uracil reductase: ribD (DP114_08355).
* 5-Amino-6-(5'-phosphoribosylamino)uracil => 5-Amino-6-(5'-phospho-D-ribitylamino)uracil. 5-Amino-6-(5'-phospho-D-ribitylamino)uracil + NADP+ <=> 5-Amino-6-(5'-phosphoribosylamino)uracil + NADPH + H+ (R03458, EC 1.1.1.193). Catalysed by diaminohydroxyphosphoribosylaminopyrimidine deaminase / 5-amino-6-(5-phosphoribosylamino)uracil reductase: ribD.
* D-Ribulose 5-phosphate => L-3,4-Dihydroxybutan-2-one 4-phosphate. D-Ribulose 5-phosphate <=> L-3,4-Dihydroxybutan-2-one 4-phosphate + Formate (R07281, EC 4.1.99.12). Catalysed by 3,4-dihydroxy 2-butanone 4-phosphate synthase / GTP cyclohydrolase II: DP114_31680.
* 1-Deoxy-D-xylulose 5-phosphate + Iminoglycine + Thiocarboxy-[sulfur-carrier protein] => 2-[(2R,5Z)-2-Carboxy-4-methylthiazol-5(2H)-ylidene]ethyl phosphate. 1-Deoxy-D-xylulose 5-phosphate + Iminoglycine + Thiocarboxy-[sulfur-carrier protein] <=> 2-[(2R,5Z)-2-Carboxy-4-methylthiazol-5(2H)-ylidene]ethyl phosphate + Sulfur-carrier protein + 2 H2O (R10247, EC 2.8.1.10). Catalysed by thiazole synthase: thiO (DP114_31240).
* 4-Amino-2-methyl-5-(phosphooxymethyl)pyrimidine => 4-Amino-5-hydroxymethyl-2-methylpyrimidine diphosphate. ATP + 4-Amino-2-methyl-5-(phosphooxymethyl)pyrimidine <=> ADP + 4-Amino-5-hydroxymethyl-2-methylpyrimidine diphosphate (R04509, EC 2.7.4.7). Catalysed by hydroxymethylpyrimidine/phosphomethylpyrimidine kinase: thiD (DP114_14305).
* 4-Hydroxybenzoate + all-trans-Polyprenyl diphosphate => 4-Hydroxy-3-polyprenylbenzoate. all-trans-Polyprenyl diphosphate + 4-Hydroxybenzoate <=> 4-Hydroxy-3-polyprenylbenzoate + Diphosphate (R05000, EC 2.5.1.39). Catalysed by 4-hydroxybenzoate polyprenyltransferase: ubiA (DP114_02420).
* 7,8-Dihydroneopterin => 6-(Hydroxymethyl)-7,8-dihydropterin. 7,8-Dihydroneopterin <=> Glycolaldehyde + 6-(Hydroxymethyl)-7,8-dihydropterin (R03504, EC 4.1.2.25). Catalysed by 7,8-dihydroneopterin aldolase/epimerase/oxygenase: folB (DP114_23505).
* 3-Methyl-2-oxobutanoic acid => 2-Dehydropantoate. 5,10-Methylenetetrahydrofolate + 3-Methyl-2-oxobutanoic acid + H2O <=> Tetrahydrofolate + 2-Dehydropantoate (R01226, EC 2.1.2.11). Catalysed by 3-methyl-2-oxobutanoate hydroxymethyltransferase: panB (DP114_19430).
* L-Glutamine => Carbamoyl phosphate. 2 ATP + L-Glutamine + HCO3- + H2O <=> 2 ADP + Orthophosphate + L-Glutamate + Carbamoyl phosphate (R00575, EC 6.3.5.5). Catalysed by carbamoyl-phosphate synthase large subunit: carB (DP114_07710).
* Orotate + 5-Phospho-alpha-D-ribose 1-diphosphate => Orotidine 5'-phosphate. Orotidine 5'-phosphate + Diphosphate <=> Orotate + 5-Phospho-alpha-D-ribose 1-diphosphate (R01870, EC 2.4.2.10). Catalysed by uridine monophosphate synthetase: DP114_29180.
* Orotidine 5'-phosphate => UMP. Orotidine 5'-phosphate <=> UMP + CO2 (R00965, EC 4.1.1.23). Catalysed by uridine monophosphate synthetase: DP114_29180.
* (2R)-O-Phospho-3-sulfolactate => (2R)-3-Sulfolactate. (2R)-O-Phospho-3-sulfolactate + H2O <=> (2R)-3-Sulfolactate + Orthophosphate (R05789, EC 3.1.3.71). Catalysed by 2-phosphosulfolactate phosphatase: DP114_18005.
* L-Aspartate => Iminoaspartate. L-Aspartate + Oxygen <=> Iminoaspartate + Hydrogen peroxide (R00481, EC 1.4.3.16). Catalysed by L-aspartate oxidase: nadB (DP114_01945).
* L-Aspartate => beta-Alanine. L-Aspartate <=> beta-Alanine + CO2 (R00489, EC 4.1.1.11). Catalysed by aspartate 1-decarboxylase: DP114_15590.
* Tetrahydrofolate => 5,10-Methylenetetrahydrofolate. 5,10-Methylenetetrahydrofolate + Glycine + H2O <=> Tetrahydrofolate + L-Serine (R00945, EC 2.1.2.1). Catalysed by glycine hydroxymethyltransferase: glyA (DP114_03625).
* gamma-L-Glutamyl-L-cysteine => Glutathione. ATP + gamma-L-Glutamyl-L-cysteine + Glycine <=> ADP + Orthophosphate + Glutathione (R00497, EC 6.3.2.3). Catalysed by glutathione synthase: gshB (DP114_30550).
* Chorismate => 4-Amino-4-deoxychorismate. Chorismate + L-Glutamine <=> 4-Amino-4-deoxychorismate + L-Glutamate (R01716, EC 2.6.1.85). Catalysed by para-aminobenzoate synthetase: pabB (DP114_07120).
* gamma-Tocopherol => alpha-Tocopherol. S-Adenosyl-L-methionine + gamma-Tocopherol <=> S-Adenosyl-L-homocysteine + alpha-Tocopherol (R07236, EC 2.1.1.95). Catalysed by tocopherol O-methyltransferase: DP114_06380.
* delta-Tocopherol => beta-Tocopherol. delta-Tocopherol + S-Adenosyl-L-methionine <=> beta-Tocopherol + S-Adenosyl-L-homocysteine (R07504, EC 2.1.1.95). Catalysed by tocopherol O-methyltransferase: DP114_06380.
* Heme => Heme O. Heme + H2O + trans,trans-Farnesyl diphosphate <=> Heme O + Diphosphate (R07411, EC 2.5.1.141). Catalysed by heme o synthase: DP114_11120.
* GTP => 7,8-Dihydroneopterin 3'-triphosphate. GTP + H2O <=> 7,8-Dihydroneopterin 3'-triphosphate + Formate (R00424, EC 3.5.4.16). Catalysed by GTP cyclohydrolase IA: folE (DP114_13540).
* 4-Amino-5-hydroxymethyl-2-methylpyrimidine => 4-Amino-2-methyl-5-(phosphooxymethyl)pyrimidine. ATP + 4-Amino-5-hydroxymethyl-2-methylpyrimidine <=> ADP + 4-Amino-2-methyl-5-(phosphooxymethyl)pyrimidine (R03471, EC 2.7.1.49). Catalysed by hydroxymethylpyrimidine/phosphomethylpyrimidine kinase: thiD.
* Enzyme N6-(dihydrolipoyl)lysine <=> Enzyme N6-(lipoyl)lysine. Enzyme N6-(dihydrolipoyl)lysine + NAD+ <=> Enzyme N6-(lipoyl)lysine + NADH + H+ (R07618, EC 1.8.1.4). Catalysed by dihydrolipoyl dehydrogenase: lpdA (DP114_27675).

[Other genes on the map]
* folK (DP114_02005): 2-amino-4-hydroxy-6-hydroxymethyldihydropteridine diphosphokinase [K00950; EC 2.7.6.3]

The pathway described above: Biosynthesis of cofactors - Brasilonema sennae
KEGG pathway bsen01240
Class: Pathway map

[Modules complete in this genome]
* Heme biosynthesis, plants and bacteria, glutamate => heme (M00121)
* Lipoic acid biosynthesis, plants and bacteria, octanoyl-ACP => dihydrolipoyl-E2/H (M00881)
